A KEGG organism pathway
Organism: Vreelandella neptunia ATCC BAA-805 (Prokaryotes > Bacteria > other Gammaproteobacteria > Vreelandella) (part 1 of 2)
The steps and any description are KEGG's general ones. This genome's genes are matched to them by orthology.

Reaction sequence 1
Step 1: L-Glutamate => L-Glutamyl-tRNA(Glu). tRNA(Glu) + L-Glutamate + ATP <=> L-Glutamyl-tRNA(Glu) + Diphosphate + AMP (R05578, EC 6.1.1.17). Catalysed by glutamyl-tRNA synthetase: gltX (SR894_05335).
Step 2: L-Glutamyl-tRNA(Glu) => (S)-4-Amino-5-oxopentanoate. L-Glutamyl-tRNA(Glu) + NADPH + H+ <=> (S)-4-Amino-5-oxopentanoate + tRNA(Glu) + NADP+ (R04109, EC 1.2.1.70). Catalysed by glutamyl-tRNA reductase: hemA (SR894_13835).
Step 3: (S)-4-Amino-5-oxopentanoate => 5-Aminolevulinate. 5-Aminolevulinate <=> (S)-4-Amino-5-oxopentanoate (R02272, EC 5.4.3.8). Catalysed by glutamate-1-semialdehyde 2,1-aminomutase: hemL (SR894_22465).
Step 4: 5-Aminolevulinate => Porphobilinogen. 2 5-Aminolevulinate <=> Porphobilinogen + 2 H2O (R00036, EC 4.2.1.24). Catalysed by porphobilinogen synthase: hemB (SR894_16210).
Step 5: Porphobilinogen => Hydroxymethylbilane. 4 Porphobilinogen + H2O <=> Hydroxymethylbilane + 4 Ammonia (R00084, EC 2.5.1.61). Catalysed by hydroxymethylbilane synthase: hemC (SR894_21440).
Step 6: Hydroxymethylbilane => Uroporphyrinogen III. Hydroxymethylbilane <=> Uroporphyrinogen III + H2O (R03165, EC 4.2.1.75). Catalysed by uroporphyrinogen-III synthase: SR894_21445.
Step 7: Uroporphyrinogen III => Coproporphyrinogen III. Uroporphyrinogen III <=> Coproporphyrinogen III + 4 CO2 (R03197, EC 4.1.1.37). Catalysed by uroporphyrinogen decarboxylase: hemE (SR894_20780).
Step 8: Coproporphyrinogen III => Protoporphyrinogen IX. Coproporphyrinogen III + Oxygen <=> Protoporphyrinogen IX + 2 CO2 + 2 H2O (R03220, EC 1.3.3.3). Catalysed by coproporphyrinogen III oxidase: hemF (SR894_02625). Alternatively: Coproporphyrinogen III + 2 S-Adenosyl-L-methionine <=> Protoporphyrinogen IX + 2 CO2 + 2 L-Methionine + 2 5'-Deoxyadenosine (R06895, EC 1.3.98.3). Catalysed by oxygen-independent coproporphyrinogen III oxidase: hemN (SR894_10735), hemN (SR894_15915).
Step 9: Protoporphyrinogen IX => Protoporphyrin. Protoporphyrinogen IX + 3 Acceptor <=> Protoporphyrin + 3 Reduced acceptor (R12605, EC 1.3.99.-). Catalysed by protoporphyrinogen IX oxidase: SR894_12155, hemJ (SR894_22455).
Step 10: Protoporphyrin => Heme. Protoporphyrin + Fe2+ <=> Heme + 2 H+ (R00310, EC 4.98.1.1). Catalysed by protoporphyrin/coproporphyrin ferrochelatase: hemH (SR894_13220).

Reaction sequence 2
Step 1: Cob(II)yrinate a,c diamide => Adenosyl cobyrinate a,c diamide. 2 ATP + 2 Cob(II)yrinate a,c diamide + [Reduced NADPH---hemoprotein reductase] <=> 2 Triphosphate + 2 Adenosyl cobyrinate a,c diamide + [Oxidized NADPH---hemoprotein reductase] (R12184, EC 2.5.1.17). Catalysed by cob(I)alamin adenosyltransferase: cobO (SR894_07175), cobO (SR894_11790).
Step 2: Adenosyl cobyrinate a,c diamide => Adenosyl cobyrinate hexaamide. Adenosyl cobyrinate a,c diamide + 4 L-Glutamine + 4 ATP + 4 H2O <=> Adenosyl cobyrinate hexaamide + 4 L-Glutamate + 4 Orthophosphate + 4 ADP (R05225, EC 6.3.5.10). Catalysed by adenosylcobyric acid synthase: SR894_11490.
Step 3: Adenosyl cobyrinate hexaamide => Adenosyl cobinamide. ATP + Adenosyl cobyrinate hexaamide + (R)-1-Aminopropan-2-ol <=> ADP + Orthophosphate + Adenosyl cobinamide (R07302, EC 6.3.1.10). Catalysed by adenosylcobinamide-phosphate synthase: cbiB (SR894_11885).
Step 4: Adenosyl cobinamide => Adenosyl cobinamide phosphate. Adenosyl cobinamide + ATP <=> Adenosyl cobinamide phosphate + ADP (R05221, EC 2.7.1.156). Catalysed by adenosylcobinamide kinase / adenosylcobinamide-phosphate guanylyltransferase: SR894_11860, SR894_11875. Alternatively: Adenosyl cobinamide + GTP <=> Adenosyl cobinamide phosphate + GDP (R06558, EC 2.7.1.156). Catalysed by adenosylcobinamide kinase / adenosylcobinamide-phosphate guanylyltransferase: SR894_11860, SR894_11875.
- Alternative to steps 3-4: Adenosyl cobyrinate hexaamide => Adenosyl cobinamide phosphate. Adenosyl cobyrinate hexaamide + D-1-Aminopropan-2-ol O-phosphate + ATP <=> Adenosyl cobinamide phosphate + ADP + Orthophosphate (R06529, EC 6.3.1.10). Catalysed by adenosylcobinamide-phosphate synthase: cbiB.
Step 5: Adenosyl cobinamide phosphate => Adenosine-GDP-cobinamide. Adenosyl cobinamide phosphate + GTP <=> Adenosine-GDP-cobinamide + Diphosphate (R05222, EC 2.7.7.62). Catalysed by adenosylcobinamide kinase / adenosylcobinamide-phosphate guanylyltransferase: SR894_11860, SR894_11875.
Step 6: New starting compound: Dimethylbenzimidazole => N1-(5-Phospho-alpha-D-ribosyl)-5,6-dimethylbenzimidazole. Nicotinate D-ribonucleotide + Dimethylbenzimidazole <=> Nicotinate + N1-(5-Phospho-alpha-D-ribosyl)-5,6-dimethylbenzimidazole + H+ (R04148, EC 2.4.2.21). Catalysed by nicotinate-nucleotide--dimethylbenzimidazole phosphoribosyltransferase: cobT (SR894_11890).
Step 7: N1-(5-Phospho-alpha-D-ribosyl)-5,6-dimethylbenzimidazole => alpha-Ribazole. N1-(5-Phospho-alpha-D-ribosyl)-5,6-dimethylbenzimidazole + H2O <=> alpha-Ribazole + Orthophosphate (R04594, EC 3.1.3.73). Catalysed by alpha-ribazole phosphatase: SR894_01095, SR894_11865.
Step 8: Adenosine-GDP-cobinamide + alpha-Ribazole => Cobamide coenzyme. Cobamide coenzyme + GMP <=> Adenosine-GDP-cobinamide + alpha-Ribazole (R05223, EC 2.7.8.26). Catalysed by adenosylcobinamide-GDP ribazoletransferase: cobS (SR894_11870).

Reaction sequence 3
Step 1: GTP => 2,5-Diamino-6-(5-phospho-D-ribosylamino)pyrimidin-4(3H)-one. GTP + 4 H2O <=> Formate + 2,5-Diamino-6-(5-phospho-D-ribosylamino)pyrimidin-4(3H)-one + 2 Orthophosphate (R00425, EC 3.5.4.25). Catalysed by GTP cyclohydrolase II: ribA (SR894_04990), ribA (SR894_20775); 3,4-dihydroxy 2-butanone 4-phosphate synthase / GTP cyclohydrolase II: ribBA (SR894_06255).
Step 2: 2,5-Diamino-6-(5-phospho-D-ribosylamino)pyrimidin-4(3H)-one => 5-Amino-6-(5'-phosphoribosylamino)uracil. 2,5-Diamino-6-(5-phospho-D-ribosylamino)pyrimidin-4(3H)-one + H2O <=> 5-Amino-6-(5'-phosphoribosylamino)uracil + Ammonia (R03459, EC 3.5.4.26). Catalysed by diaminohydroxyphosphoribosylaminopyrimidine deaminase / 5-amino-6-(5-phosphoribosylamino)uracil reductase: SR894_04985, ribD (SR894_06250).
Step 3: 5-Amino-6-(5'-phosphoribosylamino)uracil => 5-Amino-6-(5'-phospho-D-ribitylamino)uracil. 5-Amino-6-(5'-phospho-D-ribitylamino)uracil + NADP+ <=> 5-Amino-6-(5'-phosphoribosylamino)uracil + NADPH + H+ (R03458, EC 1.1.1.193). Catalysed by diaminohydroxyphosphoribosylaminopyrimidine deaminase / 5-amino-6-(5-phosphoribosylamino)uracil reductase: SR894_04985, ribD.
Step 4: 5-Amino-6-(5'-phospho-D-ribitylamino)uracil => 5-Amino-6-(1-D-ribitylamino)uracil. 5-Amino-6-(5'-phospho-D-ribitylamino)uracil + H2O <=> 5-Amino-6-(1-D-ribitylamino)uracil + Orthophosphate (R07280, EC 3.1.3.104). Catalysed by FMN hydrolase / 5-amino-6-(5-phospho-D-ribitylamino)uracil phosphatase: SR894_21400.
Step 5: New starting compound: D-Ribulose 5-phosphate => L-3,4-Dihydroxybutan-2-one 4-phosphate. D-Ribulose 5-phosphate <=> L-3,4-Dihydroxybutan-2-one 4-phosphate + Formate (R07281, EC 4.1.99.12). Catalysed by 3,4-dihydroxy 2-butanone 4-phosphate synthase / GTP cyclohydrolase II: ribBA.
Step 6: 5-Amino-6-(1-D-ribitylamino)uracil + L-3,4-Dihydroxybutan-2-one 4-phosphate => 6,7-Dimethyl-8-(D-ribityl)lumazine. 5-Amino-6-(1-D-ribitylamino)uracil + L-3,4-Dihydroxybutan-2-one 4-phosphate <=> 6,7-Dimethyl-8-(D-ribityl)lumazine + 2 H2O + Orthophosphate (R04457, EC 2.5.1.78). Catalysed by 6,7-dimethyl-8-ribityllumazine synthase: ribE (SR894_06260), SR894_14330.
Step 7: 6,7-Dimethyl-8-(D-ribityl)lumazine => Riboflavin. 2 6,7-Dimethyl-8-(D-ribityl)lumazine <=> Riboflavin + 5-Amino-6-(1-D-ribitylamino)uracil (R00066, EC 2.5.1.9). Catalysed by riboflavin synthase: SR894_09270.
Step 8: Riboflavin => FMN. ATP + Riboflavin <=> ADP + FMN (R00549, EC 2.7.1.26). Catalysed by riboflavin kinase / FMN adenylyltransferase: ribF (SR894_17380).
Step 9: FMN => FAD. ATP + FMN <=> Diphosphate + FAD (R00161, EC 2.7.7.2). Catalysed by riboflavin kinase / FMN adenylyltransferase: ribF.

Reaction sequence 4
Step 1: Chorismate <=> 4-Hydroxybenzoate. 4-Hydroxybenzoate + Pyruvate <=> Chorismate (R01302, EC 4.1.3.40). Catalysed by chorismate lyase: SR894_22060.
Step 2: 4-Hydroxybenzoate + all-trans-Polyprenyl diphosphate => 4-Hydroxy-3-polyprenylbenzoate. all-trans-Polyprenyl diphosphate + 4-Hydroxybenzoate <=> 4-Hydroxy-3-polyprenylbenzoate + Diphosphate (R05000, EC 2.5.1.39). Catalysed by 4-hydroxybenzoate polyprenyltransferase: ubiA (SR894_22055).
Step 3: 4-Hydroxy-3-polyprenylbenzoate => 2-Polyprenylphenol. 2-Polyprenylphenol + CO2 <=> 4-Hydroxy-3-polyprenylbenzoate (R04985, EC 4.1.1.98). Catalysed by 4-hydroxy-3-polyprenylbenzoate decarboxylase: ubiD (SR894_02160); flavin prenyltransferase: SR894_11380.
Step 4: 2-Polyprenylphenol => 2-Polyprenyl-6-hydroxyphenol. 2-Polyprenylphenol + NADPH + H+ + Oxygen <=> 2-Polyprenyl-6-hydroxyphenol + NADP+ + H2O (R08768, EC 1.14.13.240). Catalysed by 2-polyprenylphenol 6-hydroxylase: SR894_22690.
Step 5: 2-Polyprenyl-6-hydroxyphenol => 2-Polyprenyl-6-methoxyphenol. 2-Polyprenyl-6-hydroxyphenol + S-Adenosyl-L-methionine <=> 2-Polyprenyl-6-methoxyphenol + S-Adenosyl-L-homocysteine (R08769, EC 2.1.1.222). Catalysed by 2-polyprenyl-6-hydroxyphenyl methylase / 3-demethylubiquinone-9 3-methyltransferase: ubiG (SR894_10385).
Step 6: 2-Polyprenyl-6-methoxyphenol => 2-Methoxy-6-all-trans-polyprenyl-1,4-benzoquinol. 2-Polyprenyl-6-methoxyphenol + Oxygen <=> 2-Methoxy-6-all-trans-polyprenyl-1,4-benzoquinol + H2O (R12658, EC 1.14.13.-). Catalysed by 2-octaprenyl-6-methoxyphenol hydroxylase: ubiH (SR894_22685).
Step 7: 2-Methoxy-6-all-trans-polyprenyl-1,4-benzoquinol => 5-Methoxy-2-methyl-3-(all-trans-polyprenyl)benzene-1,4-diol. S-Adenosyl-L-methionine + 2-Methoxy-6-all-trans-polyprenyl-1,4-benzoquinol <=> S-Adenosyl-L-homocysteine + 5-Methoxy-2-methyl-3-(all-trans-polyprenyl)benzene-1,4-diol (R09737, EC 2.1.1.201). Catalysed by demethylmenaquinone methyltransferase / 2-methoxy-6-polyprenyl-1,4-benzoquinol methylase: ubiE (SR894_16170).
Step 8: 5-Methoxy-2-methyl-3-(all-trans-polyprenyl)benzene-1,4-diol => 3-Demethylubiquinol. 5-Methoxy-2-methyl-3-(all-trans-polyprenyl)benzene-1,4-diol + Reduced acceptor + Oxygen <=> 3-Demethylubiquinol + Acceptor + H2O (R12067, EC 1.14.99.60). Catalysed by 3-demethoxyubiquinol 3-hydroxylase: SR894_02925; 3-demethoxyubiquinol 3-hydroxylase: coq7 (SR894_13130).
Step 9: 3-Demethylubiquinol => Ubiquinol. S-Adenosyl-L-methionine + 3-Demethylubiquinol <=> S-Adenosyl-L-homocysteine + Ubiquinol (R12657, EC 2.1.1.64). Catalysed by 2-polyprenyl-6-hydroxyphenyl methylase / 3-demethylubiquinone-9 3-methyltransferase: ubiG.

Reaction sequence 5
Step 1: Chorismate <=> 4-Hydroxybenzoate. Reaction R01302 (SR894_22060), as in step 1 of reaction sequence 4.
Step 2: 4-Hydroxybenzoate + all-trans-Polyprenyl diphosphate => 4-Hydroxy-3-polyprenylbenzoate. Reaction R05000 (ubiA), as in step 2 of reaction sequence 4.
Step 3: 4-Hydroxy-3-polyprenylbenzoate => 2-Polyprenylphenol. Reaction R04985 (ubiD, SR894_11380), as in step 3 of reaction sequence 4.
Step 4: 2-Polyprenylphenol => 2-Polyprenyl-6-hydroxyphenol. 2-Polyprenylphenol + Prephenate + Acceptor <=> 2-Polyprenyl-6-hydroxyphenol + Phenylpyruvate + CO2 + Reduced acceptor (R13439, EC 1.97.1.15). Catalysed by 2-(all-trans-polyprenyl)phenol 6-hydroxylase (prephenate) UbiU: SR894_10740; 2-(all-trans-polyprenyl)phenol 6-hydroxylase (prephenate) UbiV: SR894_10745.
Step 5: 2-Polyprenyl-6-hydroxyphenol => 2-Polyprenyl-6-methoxyphenol. Reaction R08769 (ubiG), as in step 5 of reaction sequence 4.
Step 6: 2-Polyprenyl-6-methoxyphenol => 2-Methoxy-6-all-trans-polyprenyl-1,4-benzoquinol. 2-Polyprenyl-6-methoxyphenol + Prephenate + Acceptor <=> 2-Methoxy-6-all-trans-polyprenyl-1,4-benzoquinol + Phenylpyruvate + CO2 + Reduced acceptor (R13440, EC 1.97.1.15). Catalysed by 2-(all-trans-polyprenyl)phenol 6-hydroxylase (prephenate) UbiU: SR894_10740; 2-(all-trans-polyprenyl)phenol 6-hydroxylase (prephenate) UbiV: SR894_10745.
Step 7: 2-Methoxy-6-all-trans-polyprenyl-1,4-benzoquinol => 5-Methoxy-2-methyl-3-(all-trans-polyprenyl)benzene-1,4-diol. Reaction R09737 (ubiE), as in step 7 of reaction sequence 4.
Step 8: 5-Methoxy-2-methyl-3-(all-trans-polyprenyl)benzene-1,4-diol => 3-Demethylubiquinol. 5-Methoxy-2-methyl-3-(all-trans-polyprenyl)benzene-1,4-diol + Prephenate + Acceptor <=> 3-Demethylubiquinol + Phenylpyruvate + CO2 + Reduced acceptor (R13441, EC 1.97.1.15). Catalysed by 2-(all-trans-polyprenyl)phenol 6-hydroxylase (prephenate) UbiU: SR894_10740; 2-(all-trans-polyprenyl)phenol 6-hydroxylase (prephenate) UbiV: SR894_10745.
Step 9: 3-Demethylubiquinol => Ubiquinol. Reaction R12657 (ubiG), as in step 9 of reaction sequence 4.

Reaction sequence 6
Step 1: D-Erythrose 4-phosphate <=> 4-Phospho-D-erythronate. D-Erythrose 4-phosphate + NAD+ + H2O <=> 4-Phospho-D-erythronate + NADH + H+ (R01825, EC 1.2.1.72). Catalysed by D-erythrose 4-phosphate dehydrogenase: SR894_22810.
Step 2: 4-Phospho-D-erythronate <=> 2-Oxo-3-hydroxy-4-phosphobutanoate. 4-Phospho-D-erythronate + NAD+ <=> 2-Oxo-3-hydroxy-4-phosphobutanoate + NADH + H+ (R04210, EC 1.1.1.290). Catalysed by erythronate-4-phosphate dehydrogenase: pdxB (SR894_05680).
Step 3: 2-Oxo-3-hydroxy-4-phosphobutanoate <=> O-Phospho-4-hydroxy-L-threonine. O-Phospho-4-hydroxy-L-threonine + 2-Oxoglutarate <=> 2-Oxo-3-hydroxy-4-phosphobutanoate + L-Glutamate (R05085, EC 2.6.1.52). Catalysed by phosphoserine aminotransferase: serC (SR894_11050).
Step 4: O-Phospho-4-hydroxy-L-threonine => 2-Amino-3-oxo-4-phosphonooxybutyrate. O-Phospho-4-hydroxy-L-threonine + NAD+ <=> 2-Amino-3-oxo-4-phosphonooxybutyrate + NADH + H+ (R05681, EC 1.1.1.262). Catalysed by 4-hydroxythreonine-4-phosphate dehydrogenase: pdxA (SR894_15080).
Step 5: 2-Amino-3-oxo-4-phosphonooxybutyrate => 3-Amino-2-oxopropyl phosphate. 2-Amino-3-oxo-4-phosphonooxybutyrate <=> 3-Amino-2-oxopropyl phosphate + CO2 (R07406, EC 1.1.1.262). Catalysed by 4-hydroxythreonine-4-phosphate dehydrogenase: pdxA.
Step 6: 3-Amino-2-oxopropyl phosphate => Pyridoxine phosphate. 3-Amino-2-oxopropyl phosphate + 1-Deoxy-D-xylulose 5-phosphate <=> Pyridoxine phosphate + Orthophosphate + 2 H2O (R05838, EC 2.6.99.2). Catalysed by pyridoxine 5-phosphate synthase: pdxJ (SR894_07885).
Step 7: Pyridoxine phosphate => Pyridoxal phosphate. Pyridoxine phosphate + Oxygen <=> Hydrogen peroxide + Pyridoxal phosphate (R00278, EC 1.4.3.5). Catalysed by pyridoxamine 5'-phosphate oxidase: pdxH (SR894_10220).

Reaction sequence 7
Step 1: UMP <=> UDP. ATP + UMP <=> ADP + UDP (R00158, EC 2.7.4.22). Catalysed by uridylate kinase: pyrH (SR894_02070).
Step 2: UDP <=> UTP. ATP + UDP <=> ADP + UTP (R00156, EC 2.7.4.6). Catalysed by nucleoside-diphosphate kinase: ndk (SR894_02690).
Step 3: UTP => CTP. ATP + UTP + Ammonia <=> ADP + Orthophosphate + CTP (R00571, EC 6.3.4.2). Catalysed by CTP synthase: SR894_03050. Alternatively: ATP + UTP + L-Glutamine + H2O <=> ADP + Orthophosphate + CTP + L-Glutamate (R00573, EC 6.3.4.2). Catalysed by CTP synthase: SR894_03050.
Step 4: CTP <=> CDP. ATP + CDP <=> ADP + CTP (R00570, EC 2.7.4.6). Catalysed by nucleoside-diphosphate kinase: ndk.

Reaction sequence 8
Step 1: L-Aspartate => Iminoaspartate. L-Aspartate + Oxygen <=> Iminoaspartate + Hydrogen peroxide (R00481, EC 1.4.3.16). Catalysed by L-aspartate oxidase: nadB (SR894_12685).
Step 2: Iminoaspartate => Quinolinate. Quinolinate + 2 H2O + Orthophosphate <=> Iminoaspartate + Glycerone phosphate (R04292, EC 2.5.1.72). Catalysed by quinolinate synthase: nadA (SR894_16065).
Step 3: Quinolinate => Nicotinate D-ribonucleotide. Nicotinate D-ribonucleotide + Diphosphate + CO2 <=> Quinolinate + 5-Phospho-alpha-D-ribose 1-diphosphate (R03348, EC 2.4.2.19). Catalysed by nicotinate-nucleotide pyrophosphorylase (carboxylating): nadC (SR894_16015).
Step 4: Nicotinate D-ribonucleotide => Deamino-NAD+. ATP + Nicotinate D-ribonucleotide <=> Diphosphate + Deamino-NAD+ (R03005, EC 2.7.7.18). Catalysed by nicotinate-nucleotide adenylyltransferase: nadD (SR894_11350).
Step 5: Deamino-NAD+ => NAD+. ATP + Deamino-NAD+ + L-Glutamine + H2O <=> AMP + Diphosphate + NAD+ + L-Glutamate (R00257, EC 6.3.5.1). Catalysed by NAD+ synthase (glutamine-hydrolysing): SR894_17210.

Reaction sequence 9
Step 1: L-Valine <=> 3-Methyl-2-oxobutanoic acid. L-Valine + 2-Oxoglutarate <=> 3-Methyl-2-oxobutanoic acid + L-Glutamate (R01214, EC 2.6.1.42). Catalysed by branched-chain amino acid aminotransferase: SR894_02295, SR894_02800.
Step 2: 3-Methyl-2-oxobutanoic acid => 2-Dehydropantoate. 5,10-Methylenetetrahydrofolate + 3-Methyl-2-oxobutanoic acid + H2O <=> Tetrahydrofolate + 2-Dehydropantoate (R01226, EC 2.1.2.11). Catalysed by 3-methyl-2-oxobutanoate hydroxymethyltransferase: panB (SR894_01520).
Step 3: 2-Dehydropantoate => (R)-Pantoate. (R)-Pantoate + NADP+ <=> 2-Dehydropantoate + NADPH + H+ (R02472, EC 1.1.1.169). Catalysed by 2-dehydropantoate 2-reductase: SR894_08050.
Step 4: New starting compound: L-Aspartate => beta-Alanine. L-Aspartate <=> beta-Alanine + CO2 (R00489, EC 4.1.1.11). Catalysed by aspartate 1-decarboxylase: panD (SR894_01510).
Step 5: (R)-Pantoate + beta-Alanine => Pantothenate. ATP + (R)-Pantoate + beta-Alanine <=> AMP + Diphosphate + Pantothenate (R02473, EC 6.3.2.1). Catalysed by pantoate--beta-alanine ligase: panC (SR894_01515).

Reaction sequence 10
Step 1: Pantothenate => D-4'-Phosphopantothenate. ATP + Pantothenate <=> ADP + D-4'-Phosphopantothenate (R03018, EC 2.7.1.33). Catalysed by type III pantothenate kinase: SR894_00495.
Step 2: D-4'-Phosphopantothenate => (R)-4'-Phosphopantothenoyl-L-cysteine. CTP + D-4'-Phosphopantothenate + L-Cysteine <=> CMP + Diphosphate + (R)-4'-Phosphopantothenoyl-L-cysteine (R04231, EC 6.3.2.5). Catalysed by phosphopantothenoylcysteine decarboxylase / phosphopantothenate---cysteine ligase: coaBC (SR894_01970).
Step 3: (R)-4'-Phosphopantothenoyl-L-cysteine => Pantetheine 4'-phosphate. (R)-4'-Phosphopantothenoyl-L-cysteine <=> Pantetheine 4'-phosphate + CO2 (R03269, EC 4.1.1.36). Catalysed by phosphopantothenoylcysteine decarboxylase / phosphopantothenate---cysteine ligase: coaBC.
Step 4: Pantetheine 4'-phosphate => Dephospho-CoA. ATP + Pantetheine 4'-phosphate <=> Diphosphate + Dephospho-CoA (R03035, EC 2.7.7.3). Catalysed by pantetheine-phosphate adenylyltransferase: coaD (SR894_16315).
Step 5: Dephospho-CoA => CoA. ATP + Dephospho-CoA <=> ADP + CoA (R00130, EC 2.7.1.24). Catalysed by dephospho-CoA kinase: coaE (SR894_11000).

Reaction sequence 11
Step 1: Pimeloyl-[acyl-carrier protein] => 8-Amino-7-oxononanoate. Pimeloyl-[acyl-carrier protein] + L-Alanine <=> 8-Amino-7-oxononanoate + Acyl-carrier protein + CO2 (R10124, EC 2.3.1.47). Catalysed by 8-amino-7-oxononanoate synthase: bioF (SR894_02550).
Step 2: New starting compound: Pimeloyl-CoA => 8-Amino-7-oxononanoate. Pimeloyl-CoA + L-Alanine <=> 8-Amino-7-oxononanoate + CoA + CO2 (R03210, EC 2.3.1.47). Catalysed by 8-amino-7-oxononanoate synthase: bioF.
Step 3: 8-Amino-7-oxononanoate => 7,8-Diaminononanoate. S-Adenosyl-L-methionine + 8-Amino-7-oxononanoate <=> S-Adenosyl-4-methylthio-2-oxobutanoate + 7,8-Diaminononanoate (R03231, EC 2.6.1.62). Catalysed by adenosylmethionine---8-amino-7-oxononanoate aminotransferase: bioA (SR894_02530).
Step 4: 7,8-Diaminononanoate => Dethiobiotin. ATP + 7,8-Diaminononanoate + CO2 <=> ADP + Orthophosphate + Dethiobiotin (R03182, EC 6.3.3.3). Catalysed by dethiobiotin synthetase: bioD (SR894_02535).
Step 5: Dethiobiotin => Biotin. Dethiobiotin + Sulfur donor + 2 S-Adenosyl-L-methionine + 2 e- + 2 H+ <=> Biotin + 2 L-Methionine + 2 5'-Deoxyadenosine (R01078, EC 2.8.1.6). Catalysed by biotin synthase: bioB (SR894_02555).

Reaction sequence 12
Step 1: GTP => (8S)-3',8-Cyclo-7,8-dihydroguanosine 5'-triphosphate. GTP + S-Adenosyl-L-methionine + Reduced acceptor <=> (8S)-3',8-Cyclo-7,8-dihydroguanosine 5'-triphosphate + 5'-Deoxyadenosine + L-Methionine + Acceptor (R09394, EC 4.1.99.22). Catalysed by GTP 3',8-cyclase: moaA (SR894_10690), moaA (SR894_18100).
Step 2: (8S)-3',8-Cyclo-7,8-dihydroguanosine 5'-triphosphate => Precursor Z. (8S)-3',8-Cyclo-7,8-dihydroguanosine 5'-triphosphate + H2O <=> Precursor Z + Diphosphate (R11372, EC 4.6.1.17). Catalysed by cyclic pyranopterin monophosphate synthase: moaC (SR894_09310).
Step 3: Precursor Z => Molybdopterin. Precursor Z + 2 Thiocarboxy-[sulfur-carrier protein] <=> Molybdopterin + 2 Sulfur-carrier protein (R09395, EC 2.8.1.12). Catalysed by molybdopterin synthase catalytic subunit: moaE (SR894_09315).
Step 4: Molybdopterin => Adenylated molybdopterin. ATP + Molybdopterin <=> Diphosphate + Adenylated molybdopterin (R09726, EC 2.7.7.75). Catalysed by molybdopterin adenylyltransferase: moaB (SR894_10705), moaB (SR894_18035).
Step 5: Adenylated molybdopterin => Molybdoenzyme molybdenum cofactor. Adenylated molybdopterin + Molybdate <=> Molybdoenzyme molybdenum cofactor + AMP + H2O (R09735, EC 2.10.1.1). Catalysed by molybdopterin molybdotransferase: SR894_10700, SR894_17995, SR894_18095.

Reaction sequence 13
Step 1: IMP => N6-(1,2-Dicarboxyethyl)-AMP. GTP + IMP + L-Aspartate <=> GDP + Orthophosphate + N6-(1,2-Dicarboxyethyl)-AMP (R01135, EC 6.3.4.4). Catalysed by adenylosuccinate synthase: SR894_07170.
Step 2: N6-(1,2-Dicarboxyethyl)-AMP => AMP. N6-(1,2-Dicarboxyethyl)-AMP <=> Fumarate + AMP (R01083, EC 4.3.2.2). Catalysed by adenylosuccinate lyase: purB (SR894_05565).
Step 3: AMP => ADP. ATP + AMP <=> 2 ADP (R00127, EC 2.7.4.3). Catalysed by adenylate kinase: adk (SR894_15995).
Step 4: ADP => ATP. ATP + NDP <=> ADP + Nucleoside triphosphate (R00331, EC 2.7.4.6). Catalysed by nucleoside-diphosphate kinase: ndk.

Reaction sequence 14
Step 1: Octanoyl-[acp] => [Lipoyl-carrier protein E2]-N6-octanoyl-L-lysine. Octanoyl-[acp] + Lipoyl-carrier protein E2 <=> [Lipoyl-carrier protein E2]-N6-octanoyl-L-lysine + Acyl-carrier protein (R12427, EC 2.3.1.181). Catalysed by lipoyl(octanoyl) transferase: lipB (SR894_11305).
Step 2: [Lipoyl-carrier protein E2]-N6-octanoyl-L-lysine => Enzyme N6-(dihydrolipoyl)lysine. [Lipoyl-carrier protein E2]-N6-octanoyl-L-lysine + [Fe-S] cluster scaffold protein carrying a [4Fe-4S]2+ cluster + 2 S-Adenosyl-L-methionine + 2 Reduced [2Fe-2S] ferredoxin + 8 H+ <=> Enzyme N6-(dihydrolipoyl)lysine + [Fe-S] cluster scaffold protein + 2 Hydrogen sulfide + 4 Fe2+ + 2 L-Methionine + 2 5'-Deoxyadenosine + 2 Oxidized [2Fe-2S] ferredoxin (R12423, EC 2.8.1.8). Catalysed by lipoyl synthase: lipA (SR894_11300).
Step 3: From the substrate of step 1: Octanoyl-[acp] => [Glycine cleavage system H]-N6-octanoyl-L-lysine. Octanoyl-[acp] + Glycine cleavage system H <=> [Glycine cleavage system H]-N6-octanoyl-L-lysine + Acyl-carrier protein (R12428, EC 2.3.1.181). Catalysed by lipoyl(octanoyl) transferase: lipB.
Step 4: [Glycine cleavage system H]-N6-octanoyl-L-lysine => Dihydrolipoylprotein. [Glycine cleavage system H]-N6-octanoyl-L-lysine + [Fe-S] cluster scaffold protein carrying a [4Fe-4S]2+ cluster + 2 S-Adenosyl-L-methionine + 2 Reduced [2Fe-2S] ferredoxin + 8 H+ <=> Dihydrolipoylprotein + [Fe-S] cluster scaffold protein + 2 Hydrogen sulfide + 4 Fe2+ + 2 L-Methionine + 2 5'-Deoxyadenosine + 2 Oxidized [2Fe-2S] ferredoxin (R12424, EC 2.8.1.8). Catalysed by lipoyl synthase: lipA.

Reaction sequence 15
Step 1: L-Glutamate => gamma-L-Glutamyl-L-cysteine. ATP + L-Glutamate + L-Cysteine <=> ADP + Orthophosphate + gamma-L-Glutamyl-L-cysteine (R00894, EC 6.3.2.2). Catalysed by glutamate---cysteine ligase: gshA (SR894_06395).
Step 2: gamma-L-Glutamyl-L-cysteine => Glutathione. ATP + gamma-L-Glutamyl-L-cysteine + Glycine <=> ADP + Orthophosphate + Glutathione (R00497, EC 6.3.2.3). Catalysed by glutathione synthase: gshB (SR894_22730).

Reaction sequence 16
Step 1: Uroporphyrinogen III => Precorrin 2. 2 S-Adenosyl-L-methionine + Uroporphyrinogen III <=> 2 S-Adenosyl-L-homocysteine + Precorrin 2 (R03194, EC 2.1.1.107). Catalysed by uroporphyrin-III C-methyltransferase: cobA (SR894_04380), cobA (SR894_09185); uroporphyrin-III C-methyltransferase: SR894_21450.
Step 2: Precorrin 2 => Precorrin 3A. S-Adenosyl-L-methionine + Precorrin 2 <=> S-Adenosyl-L-homocysteine + Precorrin 3A + H+ (R03948, EC 2.1.1.130). Catalysed by precorrin-2/cobalt-factor-2 C20-methyltransferase: cobI (SR894_11760).
Step 3: Precorrin 3A => Precorrin 3B. Precorrin 3A + Oxygen + NADH + H+ <=> Precorrin 3B + NAD+ + H2O (R05217, EC 1.14.13.83). Catalysed by precorrin-3B synthase: SR894_11770.
Step 4: Precorrin 3B => Precorrin 4. S-Adenosyl-L-methionine + Precorrin 3B <=> S-Adenosyl-L-homocysteine + Precorrin 4 (R05180, EC 2.1.1.131). Catalysed by precorrin-3B C17-methyltransferase / cobalt-factor III methyltransferase: cobJ (SR894_11755).
Step 5: Precorrin 4 => Precorrin 5. S-Adenosyl-L-methionine + Precorrin 4 <=> S-Adenosyl-L-homocysteine + Precorrin 5 (R05181, EC 2.1.1.133). Catalysed by precorrin-4/cobalt-precorrin-4 C11-methyltransferase: cobM (SR894_11735).

Name of this pathway: Biosynthesis of cofactors - Vreelandella neptunia ATCC BAA-805
KEGG pathway hnp01240
Class: Pathway map
